A KEGG organism pathway
Organism: Pseudopropionibacterium propionicum (Prokaryotes > Bacteria > Actinomycetota > Arachnia) (part 2 of 6)
Genes are placed on KEGG's reference pathway by orthology. The organism may not use every step.

Reaction sequence 14:
(3) (2R,3S)-3-Isopropylmalate <=> 4-Methyl-2-oxopentanoate. (2R,3S)-3-Isopropylmalate + NAD+ <=> (2S)-2-Isopropyl-3-oxosuccinate + NADH + H+ (R04426, EC 1.1.1.85). Catalysed by 3-isopropylmalate dehydrogenase: leuB (HMPREF9154_1342). Then: 4-Methyl-2-oxopentanoate + CO2 <=> (2S)-2-Isopropyl-3-oxosuccinate (R01652). Non-enzymatic.

Reaction sequence 15:
(1) Pyruvate + Thiamin diphosphate => 2-(alpha-Hydroxyethyl)thiamine diphosphate. Pyruvate + Thiamin diphosphate <=> 2-(alpha-Hydroxyethyl)thiamine diphosphate + CO2 (R00014, EC 1.2.4.1, 2.2.1.6). Catalysed by pyruvate dehydrogenase E1 component: aceE (HMPREF9154_1491); acetolactate synthase I/II/III large subunit: ilvB, HMPREF9154_1966; acetolactate synthase I/III small subunit: ilvN.
(2) 2-(alpha-Hydroxyethyl)thiamine diphosphate + Enzyme N6-(lipoyl)lysine <=> [Dihydrolipoyllysine-residue acetyltransferase] S-acetyldihydrolipoyllysine + Thiamin diphosphate (R03270, EC 1.2.4.1). Catalysed by pyruvate dehydrogenase E1 component: aceE.
(3) [Dihydrolipoyllysine-residue acetyltransferase] S-acetyldihydrolipoyllysine => Acetyl-CoA + Enzyme N6-(dihydrolipoyl)lysine. Acetyl-CoA + Enzyme N6-(dihydrolipoyl)lysine <=> CoA + [Dihydrolipoyllysine-residue acetyltransferase] S-acetyldihydrolipoyllysine (R02569, EC 2.3.1.12). Catalysed by pyruvate dehydrogenase E2 component (dihydrolipoyllysine-residue acetyltransferase): HMPREF9154_0644, sucB (HMPREF9154_2104).
* Alternative to steps 1-3: Pyruvate <=> Acetyl-CoA. Pyruvate + CoA + NAD+ <=> Acetyl-CoA + CO2 + NADH + H+ (R00209, EC 1.2.1.104). Catalysed by pyruvate dehydrogenase E1 component: aceE; dihydrolipoyl dehydrogenase: lpdA_1, lpdA_2, HMPREF9154_2102; pyruvate dehydrogenase E2 component (dihydrolipoyllysine-residue acetyltransferase): HMPREF9154_0644, sucB. Alternatively: 2 Reduced ferredoxin + Acetyl-CoA + CO2 + 2 H+ <=> 2 Oxidized ferredoxin + Pyruvate + CoA (R01196, EC 1.2.7.1, 1.2.7.11). Catalysed by 2-oxoglutarate/2-oxoacid ferredoxin oxidoreductase subunit alpha: HMPREF9154_2382; 2-oxoglutarate/2-oxoacid ferredoxin oxidoreductase subunit beta: HMPREF9154_2383; pyruvate-ferredoxin/flavodoxin oxidoreductase: nifJ (HMPREF9154_0751). Alternatively: Pyruvate + CoA + Oxidized flavodoxin <=> Acetyl-CoA + CO2 + Reduced flavodoxin (R10866, EC 1.2.8.1). Catalysed by pyruvate-ferredoxin/flavodoxin oxidoreductase: nifJ.
(4) Enzyme N6-(dihydrolipoyl)lysine <=> Enzyme N6-(lipoyl)lysine. Reaction R07618 (lpdA_1, lpdA_2, HMPREF9154_2102), as in step 6 of reaction sequence 1.

Reaction sequence 16:
(1) Octanoyl-[acp] <=> [Lipoyl-carrier protein E2]-N6-octanoyl-L-lysine. Octanoyl-[acp] + Lipoyl-carrier protein E2 <=> [Lipoyl-carrier protein E2]-N6-octanoyl-L-lysine + Acyl-carrier protein (R12427, EC 2.3.1.181). Catalysed by lipoyl(octanoyl) transferase: lipB (HMPREF9154_1240).
(2) [Lipoyl-carrier protein E2]-N6-octanoyl-L-lysine <=> Enzyme N6-(dihydrolipoyl)lysine. [Lipoyl-carrier protein E2]-N6-octanoyl-L-lysine + [Fe-S] cluster scaffold protein carrying a [4Fe-4S]2+ cluster + 2 S-Adenosyl-L-methionine + 2 Reduced [2Fe-2S] ferredoxin + 8 H+ <=> Enzyme N6-(dihydrolipoyl)lysine + [Fe-S] cluster scaffold protein + 2 Hydrogen sulfide + 4 Fe2+ + 2 L-Methionine + 2 5'-Deoxyadenosine + 2 Oxidized [2Fe-2S] ferredoxin (R12423, EC 2.8.1.8). Catalysed by lipoyl synthase: HMPREF9154_1239.
(3) From the substrate of step 1: Octanoyl-[acp] <=> [Glycine cleavage system H]-N6-octanoyl-L-lysine. Octanoyl-[acp] + Glycine cleavage system H <=> [Glycine cleavage system H]-N6-octanoyl-L-lysine + Acyl-carrier protein (R12428, EC 2.3.1.181). Catalysed by lipoyl(octanoyl) transferase: lipB.
(4) [Glycine cleavage system H]-N6-octanoyl-L-lysine <=> Dihydrolipoylprotein. [Glycine cleavage system H]-N6-octanoyl-L-lysine + [Fe-S] cluster scaffold protein carrying a [4Fe-4S]2+ cluster + 2 S-Adenosyl-L-methionine + 2 Reduced [2Fe-2S] ferredoxin + 8 H+ <=> Dihydrolipoylprotein + [Fe-S] cluster scaffold protein + 2 Hydrogen sulfide + 4 Fe2+ + 2 L-Methionine + 2 5'-Deoxyadenosine + 2 Oxidized [2Fe-2S] ferredoxin (R12424, EC 2.8.1.8). Catalysed by lipoyl synthase: HMPREF9154_1239.

Reaction sequence 17:
(1) L-Ornithine <=> L-Glutamate 5-semialdehyde. L-Ornithine + 2-Oxoglutarate <=> L-Glutamate 5-semialdehyde + L-Glutamate (R00667, EC 2.6.1.13). Catalysed by ornithine--oxo-acid transaminase: rocD (HMPREF9154_0658).
(2) L-Glutamate 5-semialdehyde <=> (S)-1-Pyrroline-5-carboxylate. L-Glutamate 5-semialdehyde <=> (S)-1-Pyrroline-5-carboxylate + H2O (R03314). Non-enzymatic.
(3) (S)-1-Pyrroline-5-carboxylate <=> L-Proline. L-Proline + NAD+ <=> (S)-1-Pyrroline-5-carboxylate + NADH + H+ (R01248, EC 1.5.1.2). Catalysed by pyrroline-5-carboxylate reductase: proC (HMPREF9154_0441). Alternatively: L-Proline + NADP+ <=> (S)-1-Pyrroline-5-carboxylate + NADPH + H+ (R01251, EC 1.5.1.2). Catalysed by pyrroline-5-carboxylate reductase: proC.
(4) L-Proline <=> (S)-1-Pyrroline-5-carboxylate. L-Proline + Quinone <=> (S)-1-Pyrroline-5-carboxylate + Hydroquinone (R01253, EC 1.5.5.2). Catalysed by proline dehydrogenase: HMPREF9154_0437; RHH-type transcriptional regulator, proline utilization regulon repressor / proline dehydrogenase / delta 1-pyrroline-5-carboxylate dehydrogenase: HMPREF9154_2632.

Reaction sequence 18:
(1) 3-Phospho-D-glycerate <=> 3-Phosphonooxypyruvate. 3-Phospho-D-glycerate + NAD+ <=> 3-Phosphonooxypyruvate + NADH + H+ (R01513, EC 1.1.1.95). Catalysed by D-3-phosphoglycerate dehydrogenase / 2-oxoglutarate reductase: serA (HMPREF9154_1390).
(2) 3-Phosphonooxypyruvate <=> O-Phospho-L-serine. O-Phospho-L-serine + 2-Oxoglutarate <=> 3-Phosphonooxypyruvate + L-Glutamate (R04173, EC 2.6.1.52). Catalysed by phosphoserine aminotransferase: HMPREF9154_0745.
(3) O-Phospho-L-serine <=> L-Serine. O-Phospho-L-serine + H2O <=> L-Serine + Orthophosphate (R00582, EC 3.1.3.3). Catalysed by phosphoserine phosphatase: serB (HMPREF9154_2522).

Reaction sequence 19:
(1) Chorismate <=> Prephenate (R01715, EC 5.4.99.5). Catalysed by chorismate mutase: HMPREF9154_2143.
(2) Prephenate <=> Phenylpyruvate. Prephenate <=> Phenylpyruvate + H2O + CO2 (R01373, EC 4.2.1.51). Catalysed by prephenate dehydratase: HMPREF9154_0335.
(3) Phenylpyruvate <=> L-Phenylalanine. L-Phenylalanine + 2-Oxoglutarate <=> Phenylpyruvate + L-Glutamate (R00694, EC 2.6.1.57, 2.6.1.9). Catalysed by histidinol-phosphate aminotransferase: hisC; aromatic-amino-acid transaminase: HMPREF9154_1944.

Reaction sequence 20:
(1) Chorismate <=> Prephenate. Reaction R01715 (HMPREF9154_2143), as in step 1 of reaction sequence 19.
(2) Prephenate <=> 3-(4-Hydroxyphenyl)pyruvate. Prephenate + NAD+ <=> 3-(4-Hydroxyphenyl)pyruvate + CO2 + NADH + H+ (R01728, EC 1.3.1.12). Catalysed by prephenate dehydrogenase: HMPREF9154_1605.
(3) 3-(4-Hydroxyphenyl)pyruvate <=> L-Tyrosine. L-Tyrosine + 2-Oxoglutarate <=> 3-(4-Hydroxyphenyl)pyruvate + L-Glutamate (R00734, EC 2.6.1.57, 2.6.1.9). Catalysed by histidinol-phosphate aminotransferase: hisC; aromatic-amino-acid transaminase: HMPREF9154_1944.

Reaction sequence 21:
(1) Dimethylallyl diphosphate + Isopentenyl diphosphate <=> Geranyl diphosphate. Dimethylallyl diphosphate + Isopentenyl diphosphate <=> Diphosphate + Geranyl diphosphate (R01658, EC 2.5.1.1). Catalysed by geranylgeranyl diphosphate synthase, type I: HMPREF9154_2063.
(2) Geranyl diphosphate + Isopentenyl diphosphate <=> trans,trans-Farnesyl diphosphate. Geranyl diphosphate + Isopentenyl diphosphate <=> Diphosphate + trans,trans-Farnesyl diphosphate (R02003, EC 2.5.1.10). Catalysed by geranylgeranyl diphosphate synthase, type I: HMPREF9154_2063.
(3) trans,trans-Farnesyl diphosphate + Isopentenyl diphosphate <=> Geranylgeranyl diphosphate. trans,trans-Farnesyl diphosphate + Isopentenyl diphosphate <=> Diphosphate + Geranylgeranyl diphosphate (R02061, EC 2.5.1.29). Catalysed by geranylgeranyl diphosphate synthase, type I: HMPREF9154_2063.

Reaction sequence 22:
(1) L-Glutamate <=> L-Glutamyl 5-phosphate. ATP + L-Glutamate <=> ADP + L-Glutamyl 5-phosphate (R00239, EC 2.7.2.11). Catalysed by glutamate 5-kinase: proB (HMPREF9154_1822).
(2) L-Glutamyl 5-phosphate <=> L-Glutamate 5-semialdehyde. L-Glutamate 5-semialdehyde + Orthophosphate + NADP+ <=> L-Glutamyl 5-phosphate + NADPH + H+ (R03313, EC 1.2.1.41). Catalysed by glutamate-5-semialdehyde dehydrogenase: proA (HMPREF9154_1821).
(3) L-Glutamate 5-semialdehyde <=> (S)-1-Pyrroline-5-carboxylate. L-Glutamate 5-semialdehyde <=> (S)-1-Pyrroline-5-carboxylate + H2O (R03314). Non-enzymatic.
(4) (S)-1-Pyrroline-5-carboxylate <=> L-Proline. Reaction R01251 (proC), as in step 3 of reaction sequence 17.

Reaction sequence 23:
(1) Nitrate <=> Nitrite. Nitrite + Acceptor + H2O <=> Nitrate + Reduced acceptor (R00798, EC 1.7.99.-). Catalysed by nitrate reductase / nitrite oxidoreductase, alpha subunit: HMPREF9154_0787; nitrate reductase / nitrite oxidoreductase, beta subunit: narH (HMPREF9154_0788); nitrate reductase gamma subunit: narI (HMPREF9154_0790). Alternatively: Nitrate + Hydroquinone <=> Nitrite + Quinone + H2O (R09497, EC 1.7.5.1). Catalysed by nitrate reductase / nitrite oxidoreductase, alpha subunit: HMPREF9154_0787; nitrate reductase / nitrite oxidoreductase, beta subunit: narH; nitrate reductase gamma subunit: narI.
(2) Nitrite <=> Ammonia. Ammonia + 2 H2O + 6 Ferricytochrome c <=> Nitrite + 6 Ferrocytochrome c + 6 H+ (R05712, EC 1.7.2.2). Catalysed by nitrite reductase (cytochrome c-552): nrfA (HMPREF9154_1959); cytochrome c nitrite reductase small subunit: nrfH (HMPREF9154_1960).

Reaction sequence 24:
(1) Carbamoyl phosphate + L-Ornithine <=> L-Citrulline. Carbamoyl phosphate + L-Ornithine <=> Orthophosphate + L-Citrulline (R01398, EC 2.1.3.3). Catalysed by ornithine carbamoyltransferase: argF (HMPREF9154_0324).
(2) L-Citrulline + L-Aspartate <=> N-(L-Arginino)succinate. ATP + L-Citrulline + L-Aspartate <=> AMP + Diphosphate + N-(L-Arginino)succinate (R01954, EC 6.3.4.5). Catalysed by argininosuccinate synthase: argG (HMPREF9154_2957).
(3) N-(L-Arginino)succinate <=> L-Arginine + Fumarate. N-(L-Arginino)succinate <=> Fumarate + L-Arginine (R01086, EC 4.3.2.1). Catalysed by argininosuccinate lyase: argH (HMPREF9154_2026).

Reaction sequence 25:
(1) D-Fructose 6-phosphate <=> D-Mannose 6-phosphate. D-Mannose 6-phosphate <=> D-Fructose 6-phosphate (R00772, EC 5.3.1.8). Catalysed by mannose-6-phosphate isomerase: manA (HMPREF9154_0725).
(2) D-Mannose 6-phosphate <=> D-Mannose 1-phosphate (R01818, EC 5.4.2.8). Catalysed by phosphomannomutase: HMPREF9154_0962, HMPREF9154_1141.
(3) D-Mannose 1-phosphate <=> GDP-mannose. GTP + D-Mannose 1-phosphate <=> Diphosphate + GDP-mannose (R00885, EC 2.7.7.13). Catalysed by mannose-1-phosphate guanylyltransferase: HMPREF9154_0955.

Reaction sequence 26:
(1) L-Serine <=> O-Acetyl-L-serine. L-Serine + Acetyl-CoA <=> O-Acetyl-L-serine + CoA (R00586, EC 2.3.1.30). Catalysed by serine O-acetyltransferase: cysE (HMPREF9154_0931).
(2) O-Acetyl-L-serine + Hydrogen sulfide <=> L-Cysteine. O-Acetyl-L-serine + Hydrogen sulfide <=> L-Cysteine + Acetate (R00897, EC 2.5.1.47). Catalysed by cysteine synthase: cysK (HMPREF9154_2131).

Reaction sequence 27:
(1) Acetyl-CoA <=> Acetyl phosphate. Acetyl-CoA + Orthophosphate <=> CoA + Acetyl phosphate (R00230, EC 2.3.1.8). Catalysed by phosphate acetyltransferase: pta (HMPREF9154_0302).
(2) Acetyl phosphate <=> Acetate. ATP + Acetate <=> ADP + Acetyl phosphate (R00315, EC 2.7.2.1). Catalysed by acetate kinase: ackA (HMPREF9154_0301).

Reaction sequence 28:
(1) Starch <=> D-Glucose 1-phosphate. Starch + Orthophosphate <=> Amylose + D-Glucose 1-phosphate (R02111, EC 2.4.1.1). Catalysed by glycogen phosphorylase: glgP (HMPREF9154_1705); 4-alpha-glucanotransferase: malQ (HMPREF9154_0969); glycogen debranching enzyme: glgX (HMPREF9154_1704).
(2) D-Glucose 1-phosphate <=> D-Glucose 6-phosphate (R08639, EC 5.4.2.2). Catalysed by phosphoglucomutase: pgm.

Reaction sequence 29 (genes listed for only part of it):
(1) Acetyl-CoA <=> Pyruvate. Reaction R01196 (HMPREF9154_2382, HMPREF9154_2383, nifJ), as in the alternative to steps 1-3 of reaction sequence 15. Alternatively: Reaction R10866 (nifJ), as in the alternative to steps 1-3 of reaction sequence 15.
(2) Pyruvate <=> Phosphoenolpyruvate. ATP + Pyruvate + Orthophosphate <=> AMP + Phosphoenolpyruvate + Diphosphate (R00206, EC 2.7.9.1). Catalysed by pyruvate, orthophosphate dikinase: ppdK (HMPREF9154_0873).
(3) Phosphoenolpyruvate <=> Oxaloacetate. Reaction R00345. No gene is listed for this step.
* Alternative to steps 2-3: Pyruvate <=> Oxaloacetate. ATP + Pyruvate + HCO3- <=> ADP + Orthophosphate + Oxaloacetate (R00344, EC 6.4.1.1). Catalysed by pyruvate carboxylase: pyc (HMPREF9154_0743).
(4) Oxaloacetate <=> (S)-Malate. Reaction R00342 (mdh_1, mdh_2), as in step 10 of reaction sequence 1.
(5) (S)-Malate <=> Fumarate. Reaction R01082 (fumC), as in step 9 of reaction sequence 1.
(6) Fumarate <=> Succinate. Reaction R02164 (sdhA_1, sdhA_2, HMPREF9154_1001, HMPREF9154_1323, sdhC_1, sdhC_2), as in step 8 of reaction sequence 1.
(7) Succinate <=> Succinyl-CoA. Reaction R00405. No gene is listed for this step.
(8) Succinyl-CoA <=> 2-Oxoglutarate. Reaction R01197 (HMPREF9154_2382, HMPREF9154_2383), as in the alternative to steps 4-5 of reaction sequence 1.
(9) 2-Oxoglutarate <=> Isocitrate. Reaction R00267 (HMPREF9154_2552), as in step 3 of reaction sequence 1.
(10) Isocitrate <=> cis-Aconitate. Reaction R01900 (acnA), as in step 2 of reaction sequence 1.
(11) cis-Aconitate <=> Citrate. Reaction R01325 (acnA), as in step 2 of reaction sequence 1.
(12) Citrate <=> (3S)-Citryl-CoA. Reaction R01322. No gene is listed for this step.
(13) (3S)-Citryl-CoA <=> Oxaloacetate + Acetyl-CoA. Reaction R00354. No gene is listed for this step.

Reaction sequence 30 (genes listed for only part of it):
(1) Uroporphyrinogen III <=> Precorrin 2. 2 S-Adenosyl-L-methionine + Uroporphyrinogen III <=> 2 S-Adenosyl-L-homocysteine + Precorrin 2 (R03194, EC 2.1.1.107). Catalysed by uroporphyrin-III C-methyltransferase: cobA (HMPREF9154_1257); uroporphyrinogen III methyltransferase / synthase: hemD (HMPREF9154_0442).
(2) Precorrin 2 <=> Sirohydrochlorin. Reaction R03947. No gene is listed for this step.
(3) Sirohydrochlorin <=> Cobalt-sirohydrochlorin. Reaction R05807. No gene is listed for this step.
(4) Cobalt-sirohydrochlorin <=> Cobalt-factor III. Cobalt-sirohydrochlorin + S-Adenosyl-L-methionine <=> Cobalt-factor III + S-Adenosyl-L-homocysteine (R05808, EC 2.1.1.151). Catalysed by precorrin-2/cobalt-factor-2 C20-methyltransferase: cobI (HMPREF9154_0398).
(5) Cobalt-factor III <=> Cobalt-precorrin 4. S-Adenosyl-L-methionine + Cobalt-factor III + Reduced acceptor <=> S-Adenosyl-L-homocysteine + Cobalt-precorrin 4 + Acceptor (R11580, EC 2.1.1.272). Catalysed by cobalt-precorrin 5A hydrolase / cobalt-factor III methyltransferase / precorrin-3B C17-methyltransferase: cobJ (HMPREF9154_0396).
(6) Cobalt-precorrin 4 <=> Cobalt-precorrin 5A. Cobalt-precorrin 4 + S-Adenosyl-L-methionine <=> Cobalt-precorrin 5A + S-Adenosyl-L-homocysteine (R05810, EC 2.1.1.271). Catalysed by precorrin-4/cobalt-precorrin-4 C11-methyltransferase: cobM (HMPREF9154_0397).
(7) Cobalt-precorrin 5A <=> Cobalt-precorrin 5B. Cobalt-precorrin 5A + H2O <=> Cobalt-precorrin 5B + Acetaldehyde (R07772, EC 3.7.1.12). Catalysed by cobalt-precorrin 5A hydrolase / cobalt-factor III methyltransferase / precorrin-3B C17-methyltransferase: cobJ.
(8) Cobalt-precorrin 5B <=> Cobalt-precorrin 6. Cobalt-precorrin 5B + S-Adenosyl-L-methionine <=> Cobalt-precorrin 6 + S-Adenosyl-L-homocysteine (R07773, EC 2.1.1.195). Catalysed by cobalt-precorrin-5B (C1)-methyltransferase: HMPREF9154_0401.
(9) Cobalt-precorrin 6 <=> Cobalt-dihydro-precorrin 6. Cobalt-precorrin 6 + NADH + H+ <=> Cobalt-dihydro-precorrin 6 + NAD+ (R05812, EC 1.3.1.106). Catalysed by precorrin-6A/cobalt-precorrin-6A reductase: cobK (HMPREF9154_1259).
(10) Cobalt-dihydro-precorrin 6 <=> Cobalt-precorrin 7. Cobalt-dihydro-precorrin 6 + S-Adenosyl-L-methionine <=> Cobalt-precorrin 7 + S-Adenosyl-L-homocysteine + CO2 (R07774, EC 2.1.1.196). Catalysed by precorrin-6B C5,15-methyltransferase / cobalt-precorrin-6B C5,C15-methyltransferase: cbiE (HMPREF9154_1253).
(11) Cobalt-precorrin 7 <=> Cobalt-precorrin 8. Cobalt-precorrin 7 + S-Adenosyl-L-methionine <=> Cobalt-precorrin 8 + S-Adenosyl-L-homocysteine (R07775, EC 2.1.1.289). Catalysed by precorrin-6B C5,15-methyltransferase / cobalt-precorrin-6B C5,C15-methyltransferase: cbiE.
(12) Cobalt-precorrin 8 <=> Cobyrinate (R05814, EC 5.4.99.60). Catalysed by precorrin-8X/cobalt-precorrin-8 methylmutase: cobH_1 (HMPREF9154_0400), cobH_2 (HMPREF9154_1241).
(13) Cobyrinate <=> Cob(II)yrinate a,c diamide. Cobyrinate + 2 L-Glutamine + 2 ATP + 2 H2O <=> Cob(II)yrinate a,c diamide + 2 L-Glutamate + 2 ADP + 2 Orthophosphate (R05815, EC 6.3.5.11). Catalysed by cobyrinic acid a,c-diamide synthase: cobB (HMPREF9154_1256).

Reaction sequence 31 (genes listed for only part of it):
(1) GTP <=> Formamidopyrimidine nucleoside triphosphate. GTP + H2O <=> Formamidopyrimidine nucleoside triphosphate (R00428, EC 3.5.4.16). Catalysed by GTP cyclohydrolase IA: folE (HMPREF9154_0421).
(2) Formamidopyrimidine nucleoside triphosphate <=> 2,5-Diaminopyrimidine nucleoside triphosphate. Formamidopyrimidine nucleoside triphosphate + H2O <=> 2,5-Diaminopyrimidine nucleoside triphosphate + Formate (R05046, EC 3.5.4.16). Catalysed by GTP cyclohydrolase IA: folE.
(3) 2,5-Diaminopyrimidine nucleoside triphosphate <=> 2,5-Diamino-6-(5'-triphosphoryl-3',4'-trihydroxy-2'-oxopentyl)-amino-4-oxopyrimidine (R05048, EC 3.5.4.16). Catalysed by GTP cyclohydrolase IA: folE.
(4) 2,5-Diamino-6-(5'-triphosphoryl-3',4'-trihydroxy-2'-oxopentyl)-amino-4-oxopyrimidine <=> 7,8-Dihydroneopterin 3'-triphosphate. 7,8-Dihydroneopterin 3'-triphosphate + H2O <=> 2,5-Diamino-6-(5'-triphosphoryl-3',4'-trihydroxy-2'-oxopentyl)-amino-4-oxopyrimidine (R04639, EC 3.5.4.16). Catalysed by GTP cyclohydrolase IA: folE.
(5) 7,8-Dihydroneopterin 3'-triphosphate <=> Dihydroneopterin phosphate. Reaction R04638. No gene is listed for this step.
(6) Dihydroneopterin phosphate <=> 7,8-Dihydroneopterin. Reaction R04621. No gene is listed for this step.
(7) 7,8-Dihydroneopterin <=> 6-(Hydroxymethyl)-7,8-dihydropterin. Reaction R03504. No gene is listed for this step.
(8) 6-(Hydroxymethyl)-7,8-dihydropterin <=> 6-Hydroxymethyl-7,8-dihydropterin diphosphate. ATP + 6-(Hydroxymethyl)-7,8-dihydropterin <=> AMP + 6-Hydroxymethyl-7,8-dihydropterin diphosphate (R03503, EC 2.7.6.3). Catalysed by 2-amino-4-hydroxy-6-hydroxymethyldihydropteridine diphosphokinase: folK (HMPREF9154_0424).
(9) From the product of step 7: 6-(Hydroxymethyl)-7,8-dihydropterin <=> Dihydropteroate. 6-(Hydroxymethyl)-7,8-dihydropterin + 4-Aminobenzoate <=> Dihydropteroate + H2O (R03066, EC 2.5.1.15). Catalysed by dihydropteroate synthase: folP (HMPREF9154_0422).
(10) From the product of step 8: 6-Hydroxymethyl-7,8-dihydropterin diphosphate <=> Dihydropteroate. 6-Hydroxymethyl-7,8-dihydropterin diphosphate + 4-Aminobenzoate <=> Diphosphate + Dihydropteroate (R03067, EC 2.5.1.15). Catalysed by dihydropteroate synthase: folP.
(11) Dihydropteroate <=> Dihydrofolate. ATP + Dihydropteroate + L-Glutamate <=> ADP + Orthophosphate + Dihydrofolate (R02237, EC 6.3.2.12, 6.3.2.17). Catalysed by dihydrofolate synthase / folylpolyglutamate synthase: folC (HMPREF9154_1830).
(12) Dihydrofolate <=> Tetrahydrofolate. Tetrahydrofolate + NAD+ <=> Dihydrofolate + NADH + H+ (R00936, EC 1.5.1.3). Catalysed by dihydrofolate reductase: folA (HMPREF9154_0983). Alternatively: Tetrahydrofolate + NADP+ <=> Dihydrofolate + NADPH + H+ (R00939, EC 1.5.1.3). Catalysed by dihydrofolate reductase: folA.

Reaction sequence 32 (genes listed for only part of it):
(1) L-Glutamate <=> L-Glutamyl-tRNA(Glu). tRNA(Glu) + L-Glutamate + ATP <=> L-Glutamyl-tRNA(Glu) + Diphosphate + AMP (R05578, EC 6.1.1.17). Catalysed by glutamyl-tRNA synthetase: HMPREF9154_2001, gltX (HMPREF9154_2282).
(2) L-Glutamyl-tRNA(Glu) <=> (S)-4-Amino-5-oxopentanoate. L-Glutamyl-tRNA(Glu) + NADPH + H+ <=> (S)-4-Amino-5-oxopentanoate + tRNA(Glu) + NADP+ (R04109, EC 1.2.1.70). Catalysed by glutamyl-tRNA reductase: HMPREF9154_1802.
(3) (S)-4-Amino-5-oxopentanoate <=> 5-Aminolevulinate. 5-Aminolevulinate <=> (S)-4-Amino-5-oxopentanoate (R02272, EC 5.4.3.8). Catalysed by glutamate-1-semialdehyde 2,1-aminomutase: hemL (HMPREF9154_1797).
(4) 5-Aminolevulinate <=> Porphobilinogen. 2 5-Aminolevulinate <=> Porphobilinogen + 2 H2O (R00036, EC 4.2.1.24). Catalysed by porphobilinogen synthase: hemB (HMPREF9154_1798).
(5) Porphobilinogen <=> Hydroxymethylbilane. 4 Porphobilinogen + H2O <=> Hydroxymethylbilane + 4 Ammonia (R00084, EC 2.5.1.61). Catalysed by hydroxymethylbilane synthase: hemC (HMPREF9154_1799), HMPREF9154_1805.
(6) Hydroxymethylbilane <=> Uroporphyrinogen III. Hydroxymethylbilane <=> Uroporphyrinogen III + H2O (R03165, EC 4.2.1.75). Catalysed by uroporphyrinogen III methyltransferase / synthase: hemD.
(7) Uroporphyrinogen III <=> Coproporphyrinogen III. Uroporphyrinogen III <=> Coproporphyrinogen III + 4 CO2 (R03197, EC 4.1.1.37). Catalysed by uroporphyrinogen decarboxylase: HMPREF9154_0837, hemE (HMPREF9154_1801).
(8) Coproporphyrinogen III <=> Protoporphyrinogen IX. Reaction R03220 or R06895. No gene is listed for this step.
(9) Protoporphyrinogen IX <=> Protoporphyrin. Protoporphyrinogen IX + 3 Oxygen <=> Protoporphyrin + 3 Hydrogen peroxide (R03222, EC 1.3.3.4). Catalysed by protoporphyrinogen/coproporphyrinogen III oxidase: HMPREF9154_1800. Alternatively: Protoporphyrinogen IX + 3 Quinone <=> Protoporphyrin + 3 Hydroquinone (R09489, EC 1.3.5.3). Catalysed by menaquinone-dependent protoporphyrinogen oxidase: HMPREF9154_0042.
(10) Protoporphyrin <=> Heme. Protoporphyrin + Fe2+ <=> Heme + 2 H+ (R00310, EC 4.98.1.1). Catalysed by protoporphyrin/coproporphyrin ferrochelatase: HMPREF9154_1803.

Reaction sequence 33 (genes listed for only part of it):
(1) Cob(II)yrinate a,c diamide <=> Adenosyl cobyrinate a,c diamide. 2 ATP + 2 Cob(II)yrinate a,c diamide + [Reduced NADPH---hemoprotein reductase] <=> 2 Triphosphate + 2 Adenosyl cobyrinate a,c diamide + [Oxidized NADPH---hemoprotein reductase] (R12184, EC 2.5.1.17). Catalysed by cob(I)alamin adenosyltransferase: HMPREF9154_1424; cob(I)alamin adenosyltransferase: cobO (HMPREF9154_1255).
(2) Adenosyl cobyrinate a,c diamide <=> Adenosyl cobyrinate hexaamide. Adenosyl cobyrinate a,c diamide + 4 L-Glutamine + 4 ATP + 4 H2O <=> Adenosyl cobyrinate hexaamide + 4 L-Glutamate + 4 Orthophosphate + 4 ADP (R05225, EC 6.3.5.10). Catalysed by adenosylcobyric acid synthase: cobQ (HMPREF9154_1122).
(3) Adenosyl cobyrinate hexaamide <=> Adenosyl cobinamide. ATP + Adenosyl cobyrinate hexaamide + (R)-1-Aminopropan-2-ol <=> ADP + Orthophosphate + Adenosyl cobinamide (R07302, EC 6.3.1.10). Catalysed by adenosylcobinamide-phosphate synthase: HMPREF9154_1121.
(4) Adenosyl cobinamide <=> Adenosyl cobinamide phosphate. Adenosyl cobinamide + ATP <=> Adenosyl cobinamide phosphate + ADP (R05221, EC 2.7.1.156). Catalysed by adenosylcobinamide kinase / adenosylcobinamide-phosphate guanylyltransferase: cobU (HMPREF9154_1119). Alternatively: Adenosyl cobinamide + GTP <=> Adenosyl cobinamide phosphate + GDP (R06558, EC 2.7.1.156). Catalysed by adenosylcobinamide kinase / adenosylcobinamide-phosphate guanylyltransferase: cobU.
* Alternative to steps 3-4: Adenosyl cobyrinate hexaamide <=> Adenosyl cobinamide phosphate. Adenosyl cobyrinate hexaamide + D-1-Aminopropan-2-ol O-phosphate + ATP <=> Adenosyl cobinamide phosphate + ADP + Orthophosphate (R06529, EC 6.3.1.10). Catalysed by adenosylcobinamide-phosphate synthase: HMPREF9154_1121.
(5) Adenosyl cobinamide phosphate <=> Adenosine-GDP-cobinamide. Adenosyl cobinamide phosphate + GTP <=> Adenosine-GDP-cobinamide + Diphosphate (R05222, EC 2.7.7.62). Catalysed by adenosylcobinamide kinase / adenosylcobinamide-phosphate guanylyltransferase: cobU.
(6) New starting compound: Dimethylbenzimidazole <=> N1-(5-Phospho-alpha-D-ribosyl)-5,6-dimethylbenzimidazole. Reaction R04148. No gene is listed for this step.
(7) N1-(5-Phospho-alpha-D-ribosyl)-5,6-dimethylbenzimidazole <=> alpha-Ribazole. N1-(5-Phospho-alpha-D-ribosyl)-5,6-dimethylbenzimidazole + H2O <=> alpha-Ribazole + Orthophosphate (R04594, EC 3.1.3.73). Catalysed by alpha-ribazole phosphatase: HMPREF9154_0578.
(8) Adenosine-GDP-cobinamide + alpha-Ribazole <=> Cobamide coenzyme. Cobamide coenzyme + GMP <=> Adenosine-GDP-cobinamide + alpha-Ribazole (R05223, EC 2.7.8.26). Catalysed by adenosylcobinamide-GDP ribazoletransferase: cobS (HMPREF9154_1120).

Reaction sequence 34 (genes listed for only part of it):
(1) Uroporphyrinogen III <=> Precorrin 2. Reaction R03194 (cobA, hemD), as in step 1 of reaction sequence 30.
(2) Precorrin 2 <=> Precorrin 3A. S-Adenosyl-L-methionine + Precorrin 2 <=> S-Adenosyl-L-homocysteine + Precorrin 3A + H+ (R03948, EC 2.1.1.130). Catalysed by precorrin-2/cobalt-factor-2 C20-methyltransferase: cobI.
(3) Precorrin 3A <=> Precorrin 3B. Reaction R05217. No gene is listed for this step.
(4) Precorrin 3B <=> Precorrin 4. S-Adenosyl-L-methionine + Precorrin 3B <=> S-Adenosyl-L-homocysteine + Precorrin 4 (R05180, EC 2.1.1.131). Catalysed by cobalt-precorrin 5A hydrolase / cobalt-factor III methyltransferase / precorrin-3B C17-methyltransferase: cobJ.
(5) Precorrin 4 <=> Precorrin 5. S-Adenosyl-L-methionine + Precorrin 4 <=> S-Adenosyl-L-homocysteine + Precorrin 5 (R05181, EC 2.1.1.133). Catalysed by precorrin-4/cobalt-precorrin-4 C11-methyltransferase: cobM.
(6) Precorrin 5 <=> Precorrin 6X. Reaction R05219. No gene is listed for this step.
(7) Precorrin 6X <=> Precorrin 6Y. Precorrin 6Y + NADP+ <=> Precorrin 6X + NADPH + H+ (R05150, EC 1.3.1.54). Catalysed by precorrin-6A/cobalt-precorrin-6A reductase: cobK.
(8) Precorrin 6Y <=> Precorrin 8X. 2 S-Adenosyl-L-methionine + Precorrin 6Y <=> 2 S-Adenosyl-L-homocysteine + Precorrin 8X + CO2 (R05149, EC 2.1.1.132). Catalysed by precorrin-6B C5,15-methyltransferase / cobalt-precorrin-6B C5,C15-methyltransferase: cbiE.
(9) Precorrin 8X <=> Hydrogenobyrinate (R05177, EC 5.4.99.61). Catalysed by precorrin-8X/cobalt-precorrin-8 methylmutase: cobH_1, cobH_2.
(10) Hydrogenobyrinate <=> Hydrogenobyrinate a,c diamide. Hydrogenobyrinate + 2 L-Glutamine + 2 ATP + 2 H2O <=> Hydrogenobyrinate a,c diamide + 2 Orthophosphate + 2 L-Glutamate + 2 ADP (R05224, EC 6.3.5.9). Catalysed by cobyrinic acid a,c-diamide synthase: cobB.
(11) Hydrogenobyrinate a,c diamide <=> Cob(II)yrinate a,c diamide. Hydrogenobyrinate a,c diamide + Cobalt ion + ATP + H2O <=> Cob(II)yrinate a,c diamide + Orthophosphate + ADP + H+ (R05227, EC 6.6.1.2). Catalysed by cobaltochelatase CobN: HMPREF9154_2920.

Reaction sequence 35 (genes listed for only part of it):
(1) Oxaloacetate <=> Phosphoenolpyruvate. GTP + Oxaloacetate <=> GDP + Phosphoenolpyruvate + CO2 (R00431, EC 4.1.1.32). Catalysed by phosphoenolpyruvate carboxykinase (GTP): HMPREF9154_0889. Alternatively: ITP + Oxaloacetate <=> IDP + Phosphoenolpyruvate + CO2 (R00726, EC 4.1.1.32). Catalysed by phosphoenolpyruvate carboxykinase (GTP): HMPREF9154_0889.
(2) Phosphoenolpyruvate <=> 2-Phospho-D-glycerate. Reaction R00658 (eno), as in step 9 of reaction sequence 5.
(3) 2-Phospho-D-glycerate <=> 3-Phospho-D-glycerate. Reaction R01518 (gpmA, HMPREF9154_1462), as in step 8 of reaction sequence 5.
(4) 3-Phospho-D-glycerate <=> 3-Phospho-D-glyceroyl phosphate. Reaction R01512 (pgk), as in step 7 of reaction sequence 5.
(5) 3-Phospho-D-glyceroyl phosphate <=> D-Glyceraldehyde 3-phosphate. Reaction R01061 (gap), as in step 6 of reaction sequence 5.
(6) D-Glyceraldehyde 3-phosphate <=> Glycerone phosphate. Reaction R01015 (tpiA), as in step 5 of reaction sequence 5.
(7) Glycerone phosphate + D-Glyceraldehyde 3-phosphate <=> D-Fructose 1,6-bisphosphate. Reaction R01068 (HMPREF9154_3053, HMPREF9154_0604, fbaA), as in step 4 of reaction sequence 5.
(8) D-Fructose 1,6-bisphosphate <=> D-Fructose 6-phosphate. Reaction R00762. No gene is listed for this step.

Reaction sequence 36 (genes listed for only part of it):
(1) D-Glyceraldehyde 3-phosphate + Pyruvate <=> 1-Deoxy-D-xylulose 5-phosphate. Pyruvate + D-Glyceraldehyde 3-phosphate <=> 1-Deoxy-D-xylulose 5-phosphate + CO2 (R05636, EC 2.2.1.7). Catalysed by 1-deoxy-D-xylulose-5-phosphate synthase: dxs (HMPREF9154_1548).
(2) 1-Deoxy-D-xylulose 5-phosphate <=> 2-C-Methyl-D-erythritol 4-phosphate. 2-C-Methyl-D-erythritol 4-phosphate + NADP+ <=> 1-Deoxy-D-xylulose 5-phosphate + NADPH + H+ (R05688, EC 1.1.1.267). Catalysed by 1-deoxy-D-xylulose-5-phosphate reductoisomerase: dxr (HMPREF9154_1116).
(3) 2-C-Methyl-D-erythritol 4-phosphate <=> 4-(Cytidine 5'-diphospho)-2-C-methyl-D-erythritol. Reaction R05633. No gene is listed for this step.
(4) 4-(Cytidine 5'-diphospho)-2-C-methyl-D-erythritol <=> 2-Phospho-4-(cytidine 5'-diphospho)-2-C-methyl-D-erythritol. 4-(Cytidine 5'-diphospho)-2-C-methyl-D-erythritol + ATP <=> 2-Phospho-4-(cytidine 5'-diphospho)-2-C-methyl-D-erythritol + ADP (R05634, EC 2.7.1.148). Catalysed by 4-diphosphocytidyl-2-C-methyl-D-erythritol kinase: ispE (HMPREF9154_0558).

The pathway described above: Metabolic pathways - Pseudopropionibacterium propionicum
KEGG pathway ppc01100
